Quorum sensing - Aeromonas hydrophila pc104A
KEGG pathway ahp02024
Organism: Aeromonas hydrophila pc104A (Prokaryotes > Bacteria > other Gammaproteobacteria > Aeromonas)
Projected from a reference pathway through KEGG orthologs, so not all of it need apply to this organism.
Class: Cellular Processes > Cellular community - prokaryotes

Quorum sensing (QS) is a regulatory system that allows bacteria to share information about cell density and adjust gene expression accordingly. All QS bacteria produce and release chemical signal molecules called autoinducers (AIs) that increase in concentration as a function of cell density. The most commonly studied AIs belong to one of the following three categories: acylated homoserine lactones, also referred to as AI-1, used by Gram-negative bacteria; peptide signals, used by Gram-positive bacteria; and AI-2, used by both Gram-negative and Gram-positive bacteria. QS can be divided into at least 4 steps: production of AIs by the bacterial cell; release of AIs, either actively or passively, into the surrounding environment; recognition of AIs by specific receptors; and leading to changes in gene regulation once they exceed a threshold concentration. The processes controlled by QS include virulence, competence, conjugation, antibiotic production, motility, sporulation, and biofilm formation.

Interactions and regulation (reference wiring, genes placed by orthology)
* Key: -> activation, -| inhibition, => induced expression, =| repressed expression, --- binding, -+- dissociation, ..> indirect effect, -/- lost interaction, ... state change.
* V429_17955 [qseC] -> V429_17950 [qseB]; V429_00065 [kdpE]; V429_22375 [glrR] (phosphorylation)
* V429_22385 [glrK] -> V429_22375 [glrR] (phosphorylation)
* V429_03745 [luxS] is linked to R-THMF (relation type not given)
* V429_05470 [crp] => V429_20165 [zur]

Genes
* V429_03745: S-ribosylhomocysteinase [K07173; EC 4.4.1.21]
* V429_04895: RNA-binding protein Hfq [K03666]
* V429_21035: Fe-S cluster assembly protein HesB [K03666]
* V429_19550: TetR family transcriptional regulator [K10913]
* V429_16195: anthranilate synthase component I [K01657; EC 4.1.3.27]
* V429_16200: anthranilate synthase subunit II [K01658; EC 4.1.3.27]
* V429_07085: peptidase M23 [K08642; EC 3.4.24.-]
* V429_09355: phospho-2-dehydro-3-deoxyheptonate aldolase [K01626; EC 2.5.1.54]
* V429_13520: phospho-2-dehydro-3-deoxyheptonate aldolase [K01626; EC 2.5.1.54]
* V429_15035: phospho-2-dehydro-3-deoxyheptonate aldolase [K01626; EC 2.5.1.54]
* V429_16725: phospho-2-dehydro-3-deoxyheptonate aldolase [K01626; EC 2.5.1.54]
* V429_17955: histidine kinase [K07645; EC 2.7.13.3]
* V429_17950: XRE family transcriptional regulator [K07666]
* V429_22385: histidine kinase [K07711; EC 2.7.13.3]
* V429_22375: response regulator GlrR [K07715]
* V429_00065: transcriptional regulator [K07667]
* V429_19280: decarboxylase [K01580; EC 4.1.1.15]
* V429_21120: spermidine/putrescine ABC transporter substrate-binding protein [K02055]
* V429_21990: ABC transporter substrate-binding protein [K02055]
* V429_21135: spermidine/putrescine ABC transporter permease [K02053]
* V429_22005: ABC transporter permease [K02053]
* V429_21130: spermidine/putrescine ABC transporter permease [K02054]
* V429_22000: ABC transporter permease [K02054]
* V429_21125: polyamine ABC transporter ATP-binding protein [K02052]
* V429_22010: ABC transporter ATP-binding protein [K02052]
* V429_00650: leucine ABC transporter substrate-binding protein [K01999]
* V429_00645: branched-chain amino acid transporter permease subunit LivH [K01997]
* livM (V429_00640): leucine/isoleucine/valine transporter permease subunit [K01998]
* livG (V429_00635): leucine/isoleucine/valine transporter ATP-binding subunit [K01995]
* livF (V429_00630): leucine/isoleucine/valine transporter ATP-binding subunit [K01996]
* V429_09390: peptidase M36 [K20274]
* V429_03855: long-chain fatty acid--CoA ligase [K01897; EC 6.2.1.3]
* V429_10545: AMP-dependent synthetase [K01897; EC 6.2.1.3]
* V429_12405: long-chain fatty acid--CoA ligase [K01897; EC 6.2.1.3]
* V429_05470: Crp/Fnr family transcriptional regulator [K10914]
* V429_20165: XRE family transcriptional regulator [K09823]
* V429_10200: GTP cyclohydrolase [K01497; EC 3.5.4.25]
* ribD (V429_18500): 5-amino-6-(5-phosphoribosylamino)uracil reductase [K11752; EC 3.5.4.26, 1.1.1.193]
* V429_16715: transporter [K18139]
* V429_13350: peptide ABC transporter substrate-binding protein [K15580]
* V429_14385: peptide ABC transporter substrate-binding protein [K15580]
* V429_15900: peptide ABC transporter substrate-binding protein [K15580]
* V429_20085: peptide ABC transporter substrate-binding protein [K15580]
* oppB (V429_14380): oligopeptide transporter permease [K15581]
* V429_14375: peptide ABC transporter permease [K15582]
* oppD (V429_14370): oligopeptide transporter ATP-binding component [K15583]
* V429_14360: peptide ABC transporter ATP-binding protein [K10823]
* V429_07310: ABC transporter substrate-binding protein [K02035]
* V429_13845: nickel ABC transporter substrate-binding protein [K02035]
* V429_17275: peptide ABC transporter substrate-binding protein [K02035]
* V429_18455: cytochrome [K02035]

Compounds on the reference map, across all species
Oxygen; Orthophosphate; Sulfate; Succinate semialdehyde; 4-Aminobutanoate; L-Noradrenaline; L-Adrenaline; L-Fucose; N-Butyryl-L-homoserine lactone; N-(3-Oxooctanoyl)homoserine lactone; N-Heptanoylhomoserine lactone; N-(3-Hydroxy-7-cis-tetradecenoyl)homoserine lactone; 2-Heptyl-3-hydroxy-quinolone; AI-2; 3',5'-Cyclic diGMP; CAI-1; N-Acyl-L-homoserine lactone; cis-11-Methyl-2-dodecenoic acid; 2-Heptyl-4(1H)-quinolone; N-(4-Coumaroyl)-L-homoserine lactone; (4S)-4-Hydroxy-5-phosphooxypentane-2,3-dione; N-(3-Hydroxybutanoyl)-L-homoserine lactone; N-Hexanoyl-L-homoserine lactone; N-(3-Oxohexanoyl)-L-homoserine lactone; N-Octanoyl-L-homoserine lactone; N-3-Hydroxyoctanoyl-L-homoserine lactone; N-3-Oxo-dodecanoyl-L-homoserine lactone; cis-2-Dodecenoic acid; AIP-1; CSP; CSP; Blp; SHP2; SHP3; cCF10; iCF10; cAD1; iAD1; ComX pheromone; PhrA pentapeptide; PhrC pentapeptide; PhrE pentapeptide; PhrF pentapeptide; PhrG pentapeptide; PhrH pentapeptide; PhrK pentapeptide; NprX peptide; PapR peptide; AIP-2; AIP-3; AIP-4; AgrD peptide; AgrD1 peptide; GBAP; R-THMF

Related pathways
* Flagellar assembly
